Pathway: ABC transporters - Candidatus Arthromitus sp. SFB-mouse-Yit
KEGG pathway asm02010
Organism: Candidatus Arthromitus sp. SFB-mouse-Yit (Prokaryotes > Bacteria > Clostridia > Neoarthromitus)
The steps and any description are KEGG's general ones. This genome's genes are matched to them by orthology.
Class: Environmental Information Processing > Membrane transport

Interactions and regulation (reference wiring, genes placed by orthology):
* Key: -> activation, -| inhibition, => induced expression, =| repressed expression, --- binding, -+- dissociation, ..> indirect effect, -/- lost interaction, ... state change.
* Orthophosphate is linked to the complex of pstB + pstA + pstC + MOUSESFB_0761 [pstS] (relation type not given)
* Orthophosphoric monoester is linked to the complex of MOUSESFB_0604 [phnC] + MOUSESFB_0605 [phnE]/MOUSESFB_0606 [phnE] + phnD (relation type not given)
* L-Arginine/L-Lysine/L-Histidine is linked to the complex of MOUSESFB_0167 [artP] + glnP + artP (relation type not given)
* Maltose/Maltodextrin is linked to MOUSESFB_0730 [msmX] (relation type not given)
* Galactose oligosaccharide/Cyclomaltodextrin/Maltodextrin is linked to MOUSESFB_0730 [msmX] (relation type not given)
* Bacitracin is linked to the complex of MOUSESFB_1026 [braD] + MOUSESFB_1025 [braE] (relation type not given)
* Melibiose/Raffinose/Isomaltotriose is linked to MOUSESFB_0730 [msmX] (relation type not given)
* Mannitol/D-Sorbitol is linked to MOUSESFB_0730 [msmX] (relation type not given)
* D-Methionine is linked to MOUSESFB_1378 [metQ] (relation type not given)
* Sucrose/Maltose/alpha,alpha-Trehalose is linked to MOUSESFB_0730 [msmX] (relation type not given)
* Aldotetraouronic acid is linked to the complex of MOUSESFB_0735 [lplC] + MOUSESFB_0736 [lplB] + MOUSESFB_0733 [lplA] (relation type not given)
* Oligopeptide is linked to MOUSESFB_1003 [oppA] (relation type not given)
* Cellobiose is linked to MOUSESFB_0730 [msmX] (relation type not given)
* alpha-1,5-L-Arabinobiose/alpha-1,5-L-Arabinotriose/alpha-1,5-L-Arabinotetraose is linked to MOUSESFB_0730 [msmX] (relation type not given)
* Chitobiose is linked to MOUSESFB_0730 [msmX] (relation type not given)
* D-Glucose/D-Mannose is linked to MOUSESFB_0730 [msmX] (relation type not given)
* Zinc cation is linked to the complex of MOUSESFB_0267 [znuC] + zurM + MOUSESFB_0268 [znuA] (relation type not given)
* AI-2/D-Ribose/D-Xylose is linked to the complex of MOUSESFB_0645 [rbsA] + MOUSESFB_0643 [rbsC] + MOUSESFB_0642 [rbsB] (relation type not given)
* Biotin is linked to bioY (relation type not given)
* Biotin is linked to the complex of MOUSESFB_1387 [ecfT]/MOUSESFB_1274 [ecfT] + cbiO + bioY + cbiO1 (relation type not given)

Genes:
* MOUSESFB_0730: sugar ABC transporter ATP-binding protein [K10112; EC 7.5.2.-]
* MOUSESFB_0733: extracellular solute-binding protein [K17318]
* MOUSESFB_0736: ABC transporter [K17319]
* MOUSESFB_0735: sugar transport system [K17320]
* MOUSESFB_0642: ribose ABC transporter, ribose-binding protein [K10439]
* MOUSESFB_0643: ribose ABC transporter [K10440]
* MOUSESFB_0645: ribose ABC transporter [K10441; EC 7.5.2.7]
* rbsD (MOUSESFB_0646): D-ribose pyranase [K06726; EC 5.4.99.62]
* MOUSESFB_0761: phosphate binding protein [K02040]
* pstC (MOUSESFB_0760): phosphate ABC transporter, inner membrane subunit PstC [K02037]
* pstA (MOUSESFB_0759): phosphate ABC transporter permease [K02038]
* pstB (MOUSESFB_0758): phosphate ABC transporter, ATPase subunit [K02036; EC 7.3.2.1]
* phnD (MOUSESFB_0603): phosphonate ABC transporter, periplasmic phosphonate-binding protein [K02044]
* MOUSESFB_0605: phosphonate ABC transporter, inner membrane subunit [K02042]
* MOUSESFB_0606: phosphonate ABC transporter, inner membrane subunit [K02042]
* MOUSESFB_0604: phosphonate ABC transporter, ATP-binding protein [K02041; EC 7.3.2.2]
* MOUSESFB_0167: amino acid ABC transporter ATP-binding protein [K23059]
* glnP (MOUSESFB_0166): glutamine ABC transporter, permease/substrate-binding protein [K17077]
* artP (MOUSESFB_0165): arginine ABC transporter ATP-binding protein [K23060; EC 7.4.2.1]
* MOUSESFB_1378: putative TonB-dependent receptor [K02073]
* MOUSESFB_1003: putative extracellular solute-binding protein [K15580]
* MOUSESFB_0268: manganese/zinc/iron chelate ABC transporter substrate-binding protein [K09815]
* zurM (MOUSESFB_0266): hydrophobic membrane protein ZurM [K09816]
* MOUSESFB_0267: manganese/zinc/iron chelate uptake ABC transporter, Mzt family, ATP-binding protein [K09817; EC 7.2.2.20]
* bioY (MOUSESFB_1087): BioY family protein [K03523]
* MOUSESFB_1387: putative cobalt ABC transporter, permease protein [K16785]
* MOUSESFB_1274: cobalt ABC transporter, permease protein [K16785]
* cbiO (MOUSESFB_1276): cobalt transporter ATP-binding subunit [K16786; EC 7.-.-.-]
* cbiO1 (MOUSESFB_1275): cobalt import ATP-binding protein CbiO 1 [K16787; EC 7.-.-.-]
* MOUSESFB_1025: putative ABC transporter, permease protein [K19084]
* MOUSESFB_1026: ABC-type antimicrobial peptide transport system, ATPase component [K19083]
* FtsX (MOUSESFB_0068): putative cell division protein FtsX [K09811]
* ftsE (MOUSESFB_0067): cell division ATP-binding protein FtsE [K09812]
* MOUSESFB_0851: ABC-type multidrug/protein/lipid transport system, ATPase component [K18887]
* MOUSESFB_0850: ABC transporter, ATP-binding protein [K18888]
